Pyruvate metabolism in Helicobacter pylori B128
Subsystem of AGORA2 Helicobacter pylori B128, a genome-scale metabolic model of Helicobacter pylori B128, version 2.01. It holds 4 reactions and 7 genes.
Reactions are grouped by the subsystem they have in other AGORA2 strains.

reaction | equation | compartment | EC | gene rule | PMID
ACCOACL: Acetyl-CoA:carbon-dioxide ligase (ADP-forming) | Acetyl-CoA + Carboxybiotin-carboxyl-carrier protein => Holocarboxylase (biotin covalent bound to Lys residue of apoC) + Malonyl-CoA | cytoplasm | 6.4.1.2 | HPB128_25g38 and HPB128_158g20 | -
ALCD19: alcohol dehydrogenase (glycerol) | D-Glyceraldehyde + H+ + NADH <=> Glycerol + NAD+ | cytoplasm | 1.1.1.1 | HPB128_159g1 | -
GLYOX: Hydroxyacylglutathione Hydrolase | H2O + (R)-S-lactoylglutathionate(1-) => Reduced glutathione + H+ + D-lactate | cytoplasm | 3.1.2.6 | HPB128_180g2 | -
POR4: Pyruvate-flavodoxin oxidoreductase (EC 1.2.7.-) | Acetyl-CoA + CO2 + Reduced ferredoxin <=> CoA + Oxidized ferredoxin + H+ + Pyruvate | cytoplasm | 1.2.7.1 | HPB128_23g7 or HPB128_23g6 or HPB128_23g5 | -